# Cardiolipin Biosynthesis CL(i-13:0/15:0/i-17:0/20:0) (SMP0232873, PW234618)

Organism: Homo sapiens
Category: Metabolite Pathway / Metabolic

## Summary
Cardiolipin (CL) is an important component of the inner mitochondrial membrane where it constitutes about 20% of the total lipid composition. It is essential for the optimal function of numerous enzymes that are involved in mitochondrial energy metabolism (Wikipedia). Cardiolipin biosynthesis occurs mainly in the mitochondria, but there also exists an alternative synthesis route for CDP-diacylglycerol that takes place in the endoplasmic reticulum. This second route may supplement this pathway. All membrane-localized enzymes are coloured dark green in the image. First, dihydroxyacetone phosphate (or glycerone phosphate) from glycolysis is used by the cytosolic enzyme glycerol-3-phosphate dehydrogenase [NAD(+)] to synthesize sn-glycerol 3-phosphate. Second, the mitochondrial outer membrane enzyme glycerol-3-phosphate acyltransferase esterifies an acyl-group to the sn-1 position of sn-glycerol 3-phosphate to form 1-acyl-sn-glycerol 3-phosphate (lysophosphatidic acid or LPA). Third, the enzyme 1-acyl-sn-glycerol-3-phosphate acyltransferase converts LPA into phosphatidic acid (PA or 1,2-diacyl-sn-glycerol 3-phosphate) by esterifying an acyl-group to the sn-2 position of the glycerol backbone. PA is then transferred to the inner mitochondrial membrane to continue cardiolipin synthesis. Fourth, magnesium-dependent phosphatidate cytidylyltransferase catalyzes the conversion of PA into CDP-diacylglycerol. Fifth, CDP-diacylglycerol--glycerol-3-phosphate 3-phosphatidyltransferase synthesizes phosphatidylglycerophosphate (PGP). Sixth, phosphatidylglycerophosphatase and protein-tyrosine phosphatase dephosphorylates PGP to form phosphatidylglycerol (PG). Last, cardiolipin synthase catalyzes the synthesis of cardiolipin by transferring a phosphatidyl group from a second CDP-diacylglycerol to PG. It requires a divalent metal cation cofactor.

## Reactions among these elements
1. Dihydroxyacetone phosphate + NADH => Glycerol 3-phosphate + NAD; enzyme: Glycerol-3-phosphate dehydrogenase [NAD(+)], cytoplasmic (GPD1)
2. Isotridecanoyl-CoA + Glycerol 3-phosphate => Coenzyme A + LysoPA(i-13:0/0:0); enzyme: Glycerol-3-phosphate acyltransferase (GPAM)

## Proteins
Glycerol-3-phosphate dehydrogenase [NAD(+)], cytoplasmic (GPD1, P21695); 1-Acyl-sn-glycerol-3-phosphate acyltransferase epsilon (AGPAT5, Q9NUQ2); Phosphatidate cytidylyltransferase 2 (CDS2, O95674); CDP-diacylglycerol--glycerol-3-phosphate 3-phosphatidyltransferase, mitochondrial (PGS1, Q32NB8); Phosphatidylglycerophosphatase and protein-tyrosine phosphatase 1 (PTPMT1, Q8WUK0); Cardiolipin synthase (CRLS1, Q9UJA2); Glycerol-3-phosphate acyltransferase

## Genes in the diagram
GPAM

## Metabolites
Coenzyme A; Cytidine monophosphate; Cytidine triphosphate; Dihydroxyacetone phosphate; Glycerol 3-phosphate; Hydrogen Ion; Isotridecanoyl-CoA; LysoPA(i-13:0/0:0); NAD; NADH; Pentadecanoyl-CoA; PG(16:0/16:0); Phosphate; Pyrophosphate; Water

## References
PMID 16678169, PMID 21173190, PMID 22409430, PMID 18238778, PMID 16460752, PMID 24549054, PMID 7772607, PMID 14702039, PMID 17974005